# Cardiolipin Biosynthesis CL(15:0/15:0/15:1(9Z)/27:0) (PW011399)

Organism: Saccharomyces cerevisiae S288C
Source: YMDB

## Proteins
Probable 1-acyl-sn-glycerol-3-phosphate acyltransferase (SLC1, YDL052C, P33333); Glycerol-3-phosphate O-acyltransferase 1 (GPT1, YBL011W, P32784); Glycerol-3-phosphate O-acyltransferase 2 (GPT2, YKR067W, P36148); Lysophospholipid acyltransferase (ALE1, YOR175C, Q08548); CDP-diacylglycerol--glycerol-3-phosphate 3-phosphatidyltransferase (PGS1, YCL004W, P25578); Phosphatidate cytidylyltransferase (CDS1, YBR029C, P38221); Cardiolipin synthase (CRD1, YDL142C, Q07560); Lipase 5 (TGL5, YOR081C, Q12043); Lipase 4 (TGL4, YKR089C, P36165); Phosphatidylglycerophosphatase GEP4, mitochondrial (GEP4, YHR100C, P38812); Taz1p (N1NWI7); Cld1p (N1P9W4); Mitochondrial distribution and morphology protein 35 (MDM35, YKL053C-A, O60200); Mitochondrial distribution and morphology protein 10 (MDM10, YAL010C, P18409); Maintenance of mitochondrial morphology protein 1 (MMM1, YLL006W, P41800); Mitochondrial distribution and morphology protein 34 (MDM34, YGL219C, P53083); Phosphatidate cytidylyltransferase, mitochondrial (TAM41, YGR046W, P53230); Protein UPS1, mitochondrial (UPS1, YLR193C, Q05776); Lysophosphatidic acid:oleoyl-CoA acyltransferase 1 (LOA1, YPR139C, Q06508); Mitochondrial distribution and morphology protein 12 (MDM12, YOL009C, Q92328)

## Metabolites
Coenzyme A; Glycerol 3-phosphate; Pyrophosphate; LPA(16:0/0:0); Cytidine triphosphate; Palmityl-CoA; Dihydroxyacetone phosphate; Cytidine monophosphate; NADPH; NADP; hexadec-2-enoyl-CoA; palmitoyl-CoA; hydron; water; phosphate; PA(16:0/16:1(9Z)); CL(15:0/15:0/15:1(9Z)/27:0); 1-MLCL(0:0/15:0/15:0/15:1(9Z)); 2-MLCL(15:0/15:0/15:1(9Z)/0:0); CDP-DG(15:0/15:0); CDP-DG(15:1(9Z)/27:0); PA(15:0/15:0); PGP(15:0/15:0); PG(15:0/15:0); Glycerone phosphate

## Reactions of these enzymes among the pathway's metabolites
1. PA(15:0/15:0) + Hydrogen Ion + Cytidine triphosphate => Pyrophosphate + CDP-DG(15:0/15:0); enzyme: Phosphatidate cytidylyltransferase (CDS1), Phosphatidate cytidylyltransferase, mitochondrial (TAM41)
2. CDP-DG(15:0/15:0) + Glycerol 3-phosphate => PGP(15:0/15:0) + Hydrogen Ion + Cytidine monophosphate; enzyme: CDP-diacylglycerol--glycerol-3-phosphate 3-phosphatidyltransferase (PGS1)
3. PGP(15:0/15:0) + Water => Phosphate + PG(15:0/15:0); enzyme: Phosphatidylglycerophosphatase GEP4, mitochondrial (GEP4)
4. PG(15:0/15:0) + CDP-DG(15:1(9Z)/27:0) => Cytidine monophosphate + Hydrogen Ion + CL(15:0/15:0/15:1(9Z)/27:0); enzyme: Cardiolipin synthase (CRD1)
5. CL(15:0/15:0/15:1(9Z)/27:0) => 1-MLCL(0:0/15:0/15:0/15:1(9Z)); enzyme: Cld1p (N1P9W4)
6. 2-MLCL(15:0/15:0/15:1(9Z)/0:0) => CL(15:0/15:0/15:1(9Z)/27:0); enzyme: Taz1p (N1NWI7)